Pathway: Metabolic pathways - Escherichia coli O8 IAI1 (commensal) (part 6 of 10)
KEGG pathway ecr01100
Organism: Escherichia coli O8 IAI1 (commensal) (Prokaryotes > Bacteria > Enterobacteria > Escherichia)
Genes are placed on KEGG's reference pathway by orthology. The organism may not use every step.

Reductive pentose phosphate cycle (Calvin cycle) (module M00165, partly present):
8. D-Erythrose 4-phosphate + Glycerone phosphate <=> Sedoheptulose 1,7-bisphosphate. Sedoheptulose 1,7-bisphosphate <=> Glycerone phosphate + D-Erythrose 4-phosphate (R01829, EC 4.1.2.13). Catalysed by fructose-bisphosphate aldolase, class II: fbaA; fructose-bisphosphate aldolase, class I: fbaB.
9. From the product of step 7: D-Erythrose 4-phosphate + D-Fructose 6-phosphate <=> Sedoheptulose 7-phosphate + D-Glyceraldehyde 3-phosphate. Reaction R08575 (talB, talA), as in step 7 of module M00004.
10. From the product of step 8: Sedoheptulose 1,7-bisphosphate <=> Sedoheptulose 7-phosphate. Reaction R01845. No gene is listed for this step.
11. Sedoheptulose 7-phosphate + D-Glyceraldehyde 3-phosphate <=> D-Ribose 5-phosphate + D-Xylulose 5-phosphate. Reaction R01641 (tktB, tktA), as in step 6 of module M00004.
12. D-Ribose 5-phosphate <=> D-Ribulose 5-phosphate. Reaction R01056 (rpiA, ECIAI1_4320), as in step 5 of module M00004.
13. From the product of step 11: D-Xylulose 5-phosphate <=> D-Ribulose 5-phosphate. Reaction R01529 (rpe), as in step 4 of module M00004.
14. D-Ribulose 5-phosphate <=> D-Ribulose 1,5-bisphosphate. ATP + D-Ribulose 5-phosphate <=> ADP + D-Ribulose 1,5-bisphosphate (R01523, EC 2.7.1.19). Catalysed by phosphoribulokinase: prkB (ECIAI1_3493).

Reductive citrate cycle (Arnon-Buchanan cycle) (module M00173, partly present):
1. Acetyl-CoA <=> Pyruvate. Reaction R01196 (ydbK), as in the alternative to steps 1-3 of module M00307. Alternatively: Reaction R10866 (ydbK), as in the alternative to steps 1-3 of module M00307.
2. Pyruvate <=> Phosphoenolpyruvate. ATP + Pyruvate + H2O <=> AMP + Phosphoenolpyruvate + Orthophosphate (R00199, EC 2.7.9.2). Catalysed by pyruvate, water dikinase: pps (ECIAI1_1756).
3. Phosphoenolpyruvate <=> Oxaloacetate. Orthophosphate + Oxaloacetate <=> H2O + Phosphoenolpyruvate + CO2 (R00345, EC 4.1.1.31). Catalysed by phosphoenolpyruvate carboxylase: ppc (ECIAI1_4164).
4. Oxaloacetate <=> (S)-Malate. Reaction R00342 (mdh), as in step 10 of module M00009.
5. (S)-Malate <=> Fumarate. Reaction R01082 (ydhZ, fumA, fumB, fumC, yggD), as in step 9 of module M00009.
6. Fumarate <=> Succinate. Reaction R02164 (sdhA, sdhB, sdhC, sdhD, frdA, frdB, frdC, frdD), as in step 8 of module M00009.
7. Succinate <=> Succinyl-CoA. Reaction R00405 (sucD, sucC), as in step 7 of module M00009.
8. Succinyl-CoA <=> 2-Oxoglutarate. Reaction R01197. No gene is listed for this step.
9. 2-Oxoglutarate <=> Isocitrate. Reaction R00267 (icd), as in step 3 of module M00009.
10. Isocitrate <=> cis-Aconitate. Reaction R01900 (ybhJ, acnA, acnB), as in step 2 of module M00009.
11. cis-Aconitate <=> Citrate. Reaction R01325 (ybhJ, acnA, acnB), as in step 2 of module M00009.
12. Citrate <=> (3S)-Citryl-CoA. Reaction R01322. No gene is listed for this step.
13. (3S)-Citryl-CoA <=> Oxaloacetate + Acetyl-CoA. Reaction R00354. No gene is listed for this step.

Cobalamin biosynthesis, cobyrinate a,c-diamide => cobalamin (module M00122, partly present):
1. Cob(II)yrinate a,c diamide <=> Adenosyl cobyrinate a,c diamide. 2 ATP + 2 Cob(II)yrinate a,c diamide + [Reduced NADPH---hemoprotein reductase] <=> 2 Triphosphate + 2 Adenosyl cobyrinate a,c diamide + [Oxidized NADPH---hemoprotein reductase] (R12184, EC 2.5.1.17). Catalysed by cob(I)alamin adenosyltransferase: btuR (ECIAI1_1288).
2. Adenosyl cobyrinate a,c diamide <=> Adenosyl cobyrinate hexaamide. Reaction R05225. No gene is listed for this step.
3. Adenosyl cobyrinate hexaamide <=> Adenosyl cobinamide. Reaction R07302. No gene is listed for this step.
4. Adenosyl cobinamide <=> Adenosyl cobinamide phosphate. Adenosyl cobinamide + ATP <=> Adenosyl cobinamide phosphate + ADP (R05221, EC 2.7.1.156). Catalysed by adenosylcobinamide kinase / adenosylcobinamide-phosphate guanylyltransferase: cobU (ECIAI1_2074). Alternatively: Adenosyl cobinamide + GTP <=> Adenosyl cobinamide phosphate + GDP (R06558, EC 2.7.1.156). Catalysed by adenosylcobinamide kinase / adenosylcobinamide-phosphate guanylyltransferase: cobU.
5. Adenosyl cobinamide phosphate <=> Adenosine-GDP-cobinamide. Adenosyl cobinamide phosphate + GTP <=> Adenosine-GDP-cobinamide + Diphosphate (R05222, EC 2.7.7.62). Catalysed by adenosylcobinamide kinase / adenosylcobinamide-phosphate guanylyltransferase: cobU.
6. New starting compound: Dimethylbenzimidazole <=> N1-(5-Phospho-alpha-D-ribosyl)-5,6-dimethylbenzimidazole. Nicotinate D-ribonucleotide + Dimethylbenzimidazole <=> Nicotinate + N1-(5-Phospho-alpha-D-ribosyl)-5,6-dimethylbenzimidazole + H+ (R04148, EC 2.4.2.21). Catalysed by nicotinate-nucleotide--dimethylbenzimidazole phosphoribosyltransferase: cobT (ECIAI1_2072).
7. N1-(5-Phospho-alpha-D-ribosyl)-5,6-dimethylbenzimidazole <=> alpha-Ribazole. N1-(5-Phospho-alpha-D-ribosyl)-5,6-dimethylbenzimidazole + H2O <=> alpha-Ribazole + Orthophosphate (R04594, EC 3.1.3.73). Catalysed by alpha-ribazole phosphatase: phpB (ECIAI1_0622).
8. Adenosine-GDP-cobinamide + alpha-Ribazole <=> Cobamide coenzyme. Cobamide coenzyme + GMP <=> Adenosine-GDP-cobinamide + alpha-Ribazole (R05223, EC 2.7.8.26). Catalysed by adenosylcobinamide-GDP ribazoletransferase: cobS (ECIAI1_2073).

Pyrimidine degradation, uracil => beta-alanine, thymine => 3-aminoisobutanoate (module M00046, partly present):
1. Uracil <=> 5,6-Dihydrouracil. 5,6-Dihydrouracil + NAD+ <=> Uracil + NADH + H+ (R00977, EC 1.3.1.1). Catalysed by dihydropyrimidine dehydrogenase (NAD+) subunit PreT: yeiT (ECIAI1_2223); dihydropyrimidine dehydrogenase (NAD+) subunit PreA: yeiA (ECIAI1_2224).
2. 5,6-Dihydrouracil <=> 3-Ureidopropionate. 5,6-Dihydrouracil + H2O <=> 3-Ureidopropionate (R02269, EC 3.5.2.2). Catalysed by dihydropyrimidinase: hyuA (ECIAI1_2993).
3. 3-Ureidopropionate <=> beta-Alanine. Reaction R00905. No gene is listed for this step.
4. New starting compound: Thymine <=> (R)-5,6-Dihydrothymine. (R)-5,6-Dihydrothymine + NAD+ <=> Thymine + NADH + H+ (R11026, EC 1.3.1.1). Catalysed by dihydropyrimidine dehydrogenase (NAD+) subunit PreT: yeiT; dihydropyrimidine dehydrogenase (NAD+) subunit PreA: yeiA.
5. (R)-5,6-Dihydrothymine <=> (R)-3-Ureidoisobutyrate. (R)-5,6-Dihydrothymine + H2O <=> (R)-3-Ureidoisobutyrate (R03055, EC 3.5.2.2). Catalysed by dihydropyrimidinase: hyuA.
6. (R)-3-Ureidoisobutyrate <=> (R)-3-Amino-2-methylpropanoate. Reaction R04666. No gene is listed for this step.

C1-unit interconversion, prokaryotes (module M00140, partly present):
1. Tetrahydrofolate <=> 5,10-Methylenetetrahydrofolate. 5,10-Methylenetetrahydrofolate + Glycine + H2O <=> Tetrahydrofolate + L-Serine (R00945, EC 2.1.2.1). Catalysed by glycine hydroxymethyltransferase: glyA (ECIAI1_2604).
2. 5,10-Methylenetetrahydrofolate <=> 5,10-Methenyltetrahydrofolate. 5,10-Methylenetetrahydrofolate + NADP+ <=> 5,10-Methenyltetrahydrofolate + NADPH (R01220, EC 1.5.1.5). Catalysed by methylenetetrahydrofolate dehydrogenase (NADP+) / methenyltetrahydrofolate cyclohydrolase: folD (ECIAI1_0531).
3. 5,10-Methenyltetrahydrofolate <=> 10-Formyltetrahydrofolate. 5,10-Methenyltetrahydrofolate + H2O <=> 10-Formyltetrahydrofolate + H+ (R01655, EC 3.5.4.9). Catalysed by methylenetetrahydrofolate dehydrogenase (NADP+) / methenyltetrahydrofolate cyclohydrolase: folD.
4. 10-Formyltetrahydrofolate <=> Tetrahydrofolate. Reaction R00943. No gene is listed for this step.

Isoleucine biosynthesis, pyruvate => 2-oxobutanoate (module M00535, partly present):
1. Pyruvate <=> (R)-2-Methylmalate. Reaction R07399. No gene is listed for this step.
2. (R)-2-Methylmalate <=> 2-Methylmaleate. (R)-2-Methylmalate <=> 2-Methylmaleate + H2O (R03896, EC 4.2.1.35). Catalysed by 3-isopropylmalate/(R)-2-methylmalate dehydratase large subunit: leuC; 3-isopropylmalate/(R)-2-methylmalate dehydratase small subunit: leuD.
3. 2-Methylmaleate <=> D-erythro-3-Methylmalate. 2-Methylmaleate + H2O <=> D-erythro-3-Methylmalate (R03898, EC 4.2.1.35). Catalysed by 3-isopropylmalate/(R)-2-methylmalate dehydratase large subunit: leuC; 3-isopropylmalate/(R)-2-methylmalate dehydratase small subunit: leuD.
4. D-erythro-3-Methylmalate <=> 2-Oxobutanoate. 2-Oxobutanoate + CO2 + NADH + H+ <=> D-erythro-3-Methylmalate + NAD+ (R00994, EC 1.1.1.85). Catalysed by 3-isopropylmalate dehydrogenase: leuB.

Cysteine biosynthesis, methionine => cysteine (module M00609, partly present):
1. L-Methionine <=> S-Adenosyl-L-methionine. Orthophosphate + Diphosphate + S-Adenosyl-L-methionine <=> ATP + L-Methionine + H2O (R00177, EC 2.5.1.6). Catalysed by S-adenosylmethionine synthetase: metK (ECIAI1_3075).
2. S-Adenosyl-L-methionine <=> S-Adenosyl-L-homocysteine. Reaction R10404. No gene is listed for this step.
3. S-Adenosyl-L-homocysteine <=> S-Ribosyl-L-homocysteine. S-Adenosyl-L-homocysteine + H2O <=> S-Ribosyl-L-homocysteine + Adenine (R00194, EC 3.2.2.9). Catalysed by adenosylhomocysteine nucleosidase: pfs (ECIAI1_0158).
4. S-Ribosyl-L-homocysteine <=> L-Homocysteine. S-Ribosyl-L-homocysteine <=> (S)-4,5-Dihydroxypentane-2,3-dione + L-Homocysteine (R01291, EC 4.4.1.21). Catalysed by S-ribosylhomocysteine lyase: luxS (ECIAI1_2782).
5. L-Homocysteine <=> L-Cystathionine. Reaction R10305. No gene is listed for this step.
6. L-Cystathionine <=> L-Cysteine. Reaction R01001. No gene is listed for this step.

GDP-DDmanHep biosynthesis, sedoheptulose-7P => GDP-DDmanHep (module M01028, partly present):
1. Sedoheptulose 7-phosphate <=> D-glycero-alpha-D-manno-Heptose 7-phosphate (R09769, EC 5.3.1.28). Catalysed by D-sedoheptulose 7-phosphate isomerase: lpcA.
2. D-glycero-alpha-D-manno-Heptose 7-phosphate <=> D-glycero-alpha-D-manno-Heptose 1,7-bisphosphate. Reaction R09770. No gene is listed for this step.
3. D-glycero-alpha-D-manno-Heptose 1,7-bisphosphate <=> D-glycero-alpha-D-manno-Heptose 1-phosphate. D-glycero-alpha-D-manno-Heptose 1,7-bisphosphate + H2O <=> D-glycero-alpha-D-manno-Heptose 1-phosphate + Orthophosphate (R09771, EC 3.1.3.83). Catalysed by D-glycero-D-manno-heptose 1,7-bisphosphate phosphatase: gmhB.
4. D-glycero-alpha-D-manno-Heptose 1-phosphate <=> GDP-D-glycero-alpha-D-manno-heptose. Reaction R09772. No gene is listed for this step.

Further reactions:
  3-Hydroxypropionyl-CoA <=> Propenoyl-CoA. 3-Hydroxypropionyl-CoA <=> Propenoyl-CoA + H2O (R03045, EC 4.2.1.17). Catalysed by enoyl-CoA hydratase: paaF; 3-hydroxyacyl-CoA dehydrogenase / enoyl-CoA hydratase / 3-hydroxybutyryl-CoA epimerase: yfcX; 3-hydroxyacyl-CoA dehydrogenase / enoyl-CoA hydratase / 3-hydroxybutyryl-CoA epimerase / enoyl-CoA isomerase: fadB.
  Propenoyl-CoA <=> Propanoyl-CoA. Propanoyl-CoA + NADP+ <=> Propenoyl-CoA + NADPH + H+ (R00919, EC 1.3.1.-). Catalysed by acrylyl-CoA reductase (NADPH): yhdH (ECIAI1_3396).
  (R)-Methylmalonyl-CoA <=> Succinyl-CoA (R00833, EC 5.4.99.2). Catalysed by methylmalonyl-CoA mutase: yliK (ECIAI1_3037).
  2-Hydroxymuconate <=> gamma-Oxalocrotonate (R03966, EC 5.3.2.6). Catalysed by 4-oxalocrotonate tautomerase: ECIAI1_1464.
  2-Hydroxy-5-methyl-cis,cis-muconate <=> 2-Oxo-5-methyl-cis-muconate (R05389, EC 5.3.2.6). Catalysed by 4-oxalocrotonate tautomerase: ECIAI1_1464.
  3-Oxo-OPC8-CoA <=> OPC6-CoA. OPC6-CoA + Acetyl-CoA <=> CoA + 3-Oxo-OPC8-CoA (R07891, EC 2.3.1.16). Catalysed by acetyl-CoA acyltransferase: yfcY, fadA.
  3-Oxo-OPC6-CoA <=> OPC4-CoA. OPC4-CoA + Acetyl-CoA <=> CoA + 3-Oxo-OPC6-CoA (R07895, EC 2.3.1.16). Catalysed by acetyl-CoA acyltransferase: yfcY, fadA.
  3-Oxo-OPC4-CoA <=> (+)-7-Isojasmonic acid CoA. (+)-7-Isojasmonic acid CoA + Acetyl-CoA <=> CoA + 3-Oxo-OPC4-CoA (R07899, EC 2.3.1.16). Catalysed by acetyl-CoA acyltransferase: yfcY, fadA.
  2-Oxoglutarate <=> L-Glutamate. L-Glutamate + NADP+ + H2O <=> 2-Oxoglutarate + Ammonia + NADPH + H+ (R00248, EC 1.4.1.13, 1.4.1.4). Catalysed by glutamate dehydrogenase (NADP+): gdhA (ECIAI1_1822); glutamate synthase (NADPH) large chain: gltB (ECIAI1_3360); glutamate synthase (NADPH) small chain: gltD (ECIAI1_3361).
  5'-Methylthioadenosine <=> 5-Methylthio-D-ribose. 5'-Methylthioadenosine + H2O <=> Adenine + 5-Methylthio-D-ribose (R01401, EC 3.2.2.9). Catalysed by adenosylhomocysteine nucleosidase: pfs.
  5'-Methylthioadenosine <=> S-Methyl-5-thio-D-ribose 1-phosphate. 5'-Methylthioadenosine + Orthophosphate <=> Adenine + S-Methyl-5-thio-D-ribose 1-phosphate (R01402, EC 2.4.2.28). Catalysed by purine-nucleoside/S-methyl-5'-thioadenosine phosphorylase / adenosine deaminase: yfiH.
  4-Methylthio-2-oxobutanoic acid <=> L-Methionine. 4-Methylthio-2-oxobutanoic acid + L-Glutamate <=> L-Methionine + 2-Oxoglutarate (R07396, EC 2.6.1.57). Catalysed by aromatic-amino-acid transaminase: tyrB.
  trans-Anhydromevalonate 5-phosphate <=> Isopentenyl phosphate. trans-Anhydromevalonate 5-phosphate <=> Isopentenyl phosphate + CO2 (R12895, EC 4.1.1.126). Catalysed by flavin prenyltransferase: ubiX, ECIAI1_2838.
  L-Lysine <=> D-Lysine (R00460, EC 5.1.1.10). Catalysed by amino-acid racemase: ygeA (ECIAI1_2950).
  2-Oxoadipate <=> (R)-2-Hydroxyglutarate. 2-Oxoadipate + Oxygen <=> (R)-2-Hydroxyglutarate + CO2 (R13011, EC 1.13.11.93). Catalysed by 2-oxoadipate dioxygenase/decarboxylase: ydcJ (ECIAI1_1417).
  (R)-2-Hydroxyglutarate <=> 2-Oxoglutarate (R13036, EC 1.1.-.-). Catalysed by (R)-2-hydroxyglutarate dehydrogenase: ydiJ (ECIAI1_1739).
  Hydroxypyruvate <=> D-Glycerate. D-Glycerate + NAD+ <=> Hydroxypyruvate + NADH + H+ (R01388, EC 1.1.1.81). Catalysed by glyoxylate/hydroxypyruvate/2-ketogluconate reductase: tiaE (ECIAI1_3718); glyoxylate/hydroxypyruvate reductase: ycdW (ECIAI1_1067).
  D-Glycerate <=> 2-Phospho-D-glycerate. D-Glycerate + ATP <=> 2-Phospho-D-glycerate + ADP (R08572, EC 2.7.1.165). Catalysed by glycerate 2-kinase: glxK (ECIAI1_0516), garK (ECIAI1_3272).
  2-Phosphoglycolate <=> Glycolate. 2-Phosphoglycolate + H2O <=> Glycolate + Orthophosphate (R01334, EC 3.1.3.18). Catalysed by phosphoglycolate phosphatase: gph (ECIAI1_3523).
  Glycolate + Oxygen <=> Glyoxylate + Hydrogen peroxide (R00475, EC 1.1.3.15). Catalysed by glycolate dehydrogenase FAD-linked subunit: glcD (ECIAI1_3121); glycolate dehydrogenase FAD-binding subunit: glcE (ECIAI1_3120); glycolate dehydrogenase iron-sulfur subunit: glcF (ECIAI1_3119).
  Hydroxypyruvate <=> D-Glycerate. D-Glycerate + NADP+ <=> Hydroxypyruvate + NADPH + H+ (R01392, EC 1.1.1.79, 1.1.1.81). Catalysed by glyoxylate/hydroxypyruvate/2-ketogluconate reductase: tiaE; glyoxylate/hydroxypyruvate reductase: ycdW.
  Uridine <=> alpha-D-Ribose 1-phosphate. Uridine + Orthophosphate <=> Uracil + alpha-D-Ribose 1-phosphate (R01876, EC 2.4.2.2, 2.4.2.3). Catalysed by uridine phosphorylase: udp (ECIAI1_4026); purine/pyrimidine-nucleoside phosphorylase: yaiE.
  D-Ribulose 1-phosphate <=> Glycerone phosphate. D-Ribulose 1-phosphate <=> Glycerone phosphate + Glycolaldehyde (R12696, EC 4.1.2.17). Catalysed by L-fuculose-phosphate aldolase: fucA (ECIAI1_2910).
  beta-D-Glucuronoside <=> D-Glucuronate. H2O + beta-D-Glucuronoside <=> D-Glucuronate + Alcohol (R01478, EC 3.2.1.31). Catalysed by beta-glucuronidase: uidA (ECIAI1_1668).
  Xylitol <=> D-Xylulose. Xylitol + NAD+ <=> D-Xylulose + NADH + H+ (R01896, EC 1.1.1.14). Catalysed by L-iditol 2-dehydrogenase: ydjJ (ECIAI1_1837).
  D-Xylulose <=> D-Xylulose 5-phosphate. ATP + D-Xylulose <=> ADP + D-Xylulose 5-phosphate (R01639, EC 2.7.1.17). Catalysed by xylulokinase: xylB (ECIAI1_3729).
  (GlcA)2 (GlcNAc)1 (S)1 <=> (GlcA)1 (GlcNAc)1 (S)1. G13040 + H2O <=> G09660 + D-Glucuronate (R07818, EC 3.2.1.31). Catalysed by beta-glucuronidase: uidA.
  3,4-Dihydroxy-L-phenylalanine <=> 4,5-seco-Dopa. 3,4-Dihydroxy-L-phenylalanine + Oxygen <=> 4,5-seco-Dopa (R08836, EC 1.13.11.-). Catalysed by 4,5-DOPA dioxygenase extradiol: zupT (ECIAI1_3186).
  Coproporphyrin III <=> Fe-coproporphyrin III. Fe-coproporphyrin III + 2 H+ <=> Coproporphyrin III + Fe2+ (R11329, EC 4.99.1.9). Catalysed by protoporphyrin/coproporphyrin ferrochelatase: hemH.
  L-Leucine <=> 4-Methyl-2-oxopentanoate. L-Leucine + 2-Oxoglutarate <=> 4-Methyl-2-oxopentanoate + L-Glutamate (R01090, EC 2.6.1.42). Catalysed by branched-chain amino acid aminotransferase: ilvE.
  Oxaloacetate <=> L-Aspartate. L-Aspartate + 2-Oxoglutarate <=> Oxaloacetate + L-Glutamate (R00355, EC 2.6.1.1). Catalysed by aspartate aminotransferase: aspC.
  Pyruvate <=> L-Alanine. L-Alanine + 2-Oxoglutarate <=> Pyruvate + L-Glutamate (R00258, EC 2.6.1.2). Catalysed by alanine-synthesizing transaminase: yfbQ (ECIAI1_2364).
  N-Acetyl-L-citrulline <=> L-Citrulline. N-Acetyl-L-citrulline + H2O <=> Acetate + L-Citrulline (R09107, EC 3.5.1.16). Catalysed by acetylornithine deacetylase: argE.
  Anthraniloyl-CoA <=> 2-Methylquinolin-4-ol. Anthraniloyl-CoA + 2 Malonyl-CoA <=> 2-Methylquinolin-4-ol + 3 CO2 + 3 CoA (R12049, EC 2.3.1.-). Catalysed by acyl carrier protein: acpP (ECIAI1_1129), ECIAI1_3126.
  Indoleglycerol phosphate <=> Indole. Indoleglycerol phosphate <=> Indole + D-Glyceraldehyde 3-phosphate (R02340, EC 4.2.1.20). Catalysed by tryptophan synthase alpha chain: trpA; tryptophan synthase beta chain: trpB.
  Acetate <=> Acetyl-CoA. ATP + Acetate + CoA <=> AMP + Diphosphate + Acetyl-CoA (R00235, EC 6.2.1.1). Catalysed by acetyl-CoA synthetase: acs (ECIAI1_4302).
  CO2 <=> Formate. CO2 + Hydrogen <=> Formate (R12754, EC 1.17.98.5). Catalysed by formate dehydrogenase (hydrogenase) / hydrogen-dependent carbon dioxide reductase: fdhF (ECIAI1_4313).
  5,10-Methylenetetrahydrofolate <=> 5-Methyltetrahydrofolate. 5-Methyltetrahydrofolate + NAD+ <=> 5,10-Methylenetetrahydrofolate + NADH + H+ (R07168, EC 1.5.1.54). Catalysed by methylenetetrahydrofolate reductase (NADH): metF (ECIAI1_4150).
  Thiamin monophosphate <=> Thiamine. Thiamin monophosphate + H2O <=> Thiamine + Orthophosphate (R02135, EC 3.1.3.1, 3.1.3.100). Catalysed by alkaline phosphatase: phoA; ribosome biogenesis GTPase / thiamine phosphate phosphatase: rsgA (ECIAI1_4396).
  5-Hydroxyisourate <=> 5-Hydroxy-2-oxo-4-ureido-2,5-dihydro-1H-imidazole-5-carboxylate. 5-Hydroxyisourate + H2O <=> 5-Hydroxy-2-oxo-4-ureido-2,5-dihydro-1H-imidazole-5-carboxylate (R06601, EC 3.5.2.17). Catalysed by 5-hydroxyisourate hydrolase: yedX (ECIAI1_2050).
  (S)-Allantoin <=> Allantoate. (S)-Allantoin + H2O <=> Allantoate (R02425, EC 3.5.2.5). Catalysed by allantoinase: allB (ECIAI1_0514).
  L-Threonine <=> 2-Oxobutanoate. L-Threonine <=> 2-Oxobutanoate + Ammonia (R00996, EC 4.3.1.19). Catalysed by threonine dehydratase: tdcB (ECIAI1_3266), ilvA (ECIAI1_3959).
  7,8-Dihydroneopterin 3'-triphosphate <=> 6-Pyruvoyltetrahydropterin. 7,8-Dihydroneopterin 3'-triphosphate <=> 6-Pyruvoyltetrahydropterin + Triphosphate (R04286, EC 4.2.3.12). Catalysed by 6-pyruvoyltetrahydropterin/6-carboxytetrahydropterin synthase: ygcM.
  N-Acetyl-D-mannosamine <=> N-Acetyl-D-mannosamine 6-phosphate. ATP + N-Acetyl-D-mannosamine <=> ADP + N-Acetyl-D-mannosamine 6-phosphate (R02705, EC 2.7.1.60). Catalysed by N-acylmannosamine kinase: nanK (ECIAI1_3364).
  Ammonia <=> L-Glutamine. ATP + L-Glutamate + Ammonia <=> ADP + Orthophosphate + L-Glutamine (R00253, EC 6.3.1.2). Catalysed by glutamine synthetase: glnA (ECIAI1_4069).
  (2R)-3-Sulfolactate <=> 3-Sulfopyruvate. (2R)-3-Sulfolactate + NAD+ <=> 3-Sulfopyruvate + NADH + H+ (R07136, EC 1.1.1.37). Catalysed by malate dehydrogenase: mdh.
  O-Phospho-L-homoserine <=> L-Threonine. O-Phospho-L-homoserine + H2O <=> L-Threonine + Orthophosphate (R01466, EC 4.2.3.1). Catalysed by threonine synthase: thrC (ECIAI1_0004).
  Reduced FMN <=> FMN. Reduced FMN + NAD+ <=> FMN + NADH + H+ (R05705, EC 1.5.1.36, 1.5.1.41). Catalysed by flavin reductase (NADH): hpaC (ECIAI1_4566); NAD(P)H-flavin reductase: fre (ECIAI1_4037).
  Acetoacetate <=> (R)-3-Hydroxybutanoate. (R)-3-Hydroxybutanoate + NAD+ <=> Acetoacetate + NADH + H+ (R01361, EC 1.1.1.30). Catalysed by 3-hydroxybutyrate dehydrogenase: ECIAI1_1486.
  1-Dephospho-KDO2-lipid A <=> 1-PEtN-KDO2-lipid A. Phosphatidylethanolamine + 1-Dephospho-KDO2-lipid A <=> Diacylglycerol + 1-PEtN-KDO2-lipid A (R12202, EC 2.7.8.43). Catalysed by lipid A ethanolaminephosphotransferase: eptA (ECIAI1_4344).
  L-Serine <=> Pyruvate. L-Serine <=> Pyruvate + Ammonia (R00220, EC 4.3.1.17, 4.3.1.19). Catalysed by L-serine dehydratase: sdaA (ECIAI1_1883), sdaB (ECIAI1_2907), tdcG (ECIAI1_3261); threonine dehydratase: tdcB, ilvA.
  8-Amino-7-(carboxyamino)nonanoate <=> Dethiobiotin. 8-Amino-7-(carboxyamino)nonanoate + ATP <=> Dethiobiotin + ADP + Orthophosphate (R12934, EC 6.3.3.3). Catalysed by dethiobiotin synthetase: bioD, ynfK.
  Decaprenol phosphate + UDP-N-acetyl-D-glucosamine <=> GlcNAc-pyrophosphoryldecaprenol. UDP-N-acetyl-D-glucosamine + Decaprenol phosphate <=> UMP + GlcNAc-pyrophosphoryldecaprenol (R12075, EC 2.7.8.35). Catalysed by UDP-GlcNAc:undecaprenyl-phosphate/decaprenyl-phosphate GlcNAc-1-phosphate transferase: rfe (ECIAI1_3971).
  S-Adenosyl-L-methionine <=> S-Adenosyl-L-homocysteine. S-Adenosyl-L-methionine + DNA cytosine <=> S-Adenosyl-L-homocysteine + 5-Methylcytosine in DNA (R04858, EC 2.1.1.37). Catalysed by DNA (cytosine-5)-methyltransferase 1: dcm (ECIAI1_2042), ECIAI1_4498.
  1D-myo-Inositol 3-phosphate <=> myo-Inositol. 1D-myo-Inositol 3-phosphate + H2O <=> myo-Inositol + Orthophosphate (R01187, EC 3.1.3.25). Catalysed by myo-inositol-1(or 4)-monophosphatase: suhB (ECIAI1_2585).
  6-Phospho-D-gluconate <=> 2-Dehydro-3-deoxy-6-phospho-D-gluconate. 6-Phospho-D-gluconate <=> 2-Dehydro-3-deoxy-6-phospho-D-gluconate + H2O (R02036, EC 4.2.1.12). Catalysed by phosphogluconate dehydratase: edd (ECIAI1_1924).
  (S)-Malate <=> Pyruvate + CO2. (S)-Malate + NADP+ <=> Pyruvate + CO2 + NADPH + H+ (R00216, EC 1.1.1.40). Catalysed by malate dehydrogenase (oxaloacetate-decarboxylating)(NADP+): maeB (ECIAI1_2511).
  sn-Glycerol 3-phosphate <=> 1-Acyl-sn-glycerol 3-phosphate. sn-Glycerol 3-phosphate + Acyl-CoA <=> 1-Acyl-sn-glycerol 3-phosphate + CoA (R00851, EC 2.3.1.15). Catalysed by glycerol-3-phosphate O-acyltransferase: plsB (ECIAI1_4271).
  1-Acyl-sn-glycerol 3-phosphate <=> Phosphatidate. Phosphatidate + CoA <=> 1-Acyl-sn-glycerol 3-phosphate + Acyl-CoA (R02241, EC 2.3.1.51). Catalysed by 1-acyl-sn-glycerol-3-phosphate acyltransferase: plsC (ECIAI1_3166).
  (S)-1-Pyrroline-5-carboxylate <=> L-Proline. L-Proline + NAD+ <=> (S)-1-Pyrroline-5-carboxylate + NADH + H+ (R01248, EC 1.5.1.2). Catalysed by pyrroline-5-carboxylate reductase: proC.
  1,6-Anhydro-N-acetyl-beta-muramate <=> N-Acetylmuramic acid 6-phosphate. ATP + 1,6-Anhydro-N-acetyl-beta-muramate + H2O <=> ADP + N-Acetylmuramic acid 6-phosphate (R12755, EC 2.7.1.170). Catalysed by anhydro-N-acetylmuramic acid kinase: anmK (ECIAI1_1692).
  Prephenate <=> L-Arogenate. Oxaloacetate + L-Arogenate <=> L-Aspartate + Prephenate (R01731, EC 2.6.1.57). Catalysed by aromatic-amino-acid transaminase: tyrB.
  alpha-D-Glucose 6-phosphate <=> D-Glucose 1-phosphate. D-Glucose 1-phosphate <=> alpha-D-Glucose 6-phosphate (R00959, EC 5.4.2.2). Catalysed by phosphoglucomutase: pgm.
  Pectin <=> Pectate. Pectin + n H2O <=> n Methanol + Pectate (R02362, EC 3.1.1.11). Catalysed by pectinesterase: ybhC (ECIAI1_0742).
  L-Ornithine <=> D-Ornithine (R00672, EC 5.1.1.10). Catalysed by amino-acid racemase: ygeA.
  L-Arogenate <=> L-Phenylalanine. L-Arogenate <=> L-Phenylalanine + H2O + CO2 (R00691, EC 4.2.1.51). Catalysed by chorismate mutase / prephenate dehydratase: pheA.
  N-Acetyl-D-glucosamine <=> N-Acetyl-D-glucosamine 6-phosphate. ATP + N-Acetyl-D-glucosamine <=> ADP + N-Acetyl-D-glucosamine 6-phosphate (R01201, EC 2.7.1.59). Catalysed by N-acetylglucosamine kinase: ycfX (ECIAI1_1156).
  L-Ornithine <=> Putrescine. L-Ornithine <=> Putrescine + CO2 (R00670, EC 4.1.1.17). Catalysed by ornithine decarboxylase: speF (ECIAI1_0669), speC (ECIAI1_3098).
  Hexadecanoic acid <=> Palmitoyl-CoA. ATP + Hexadecanoic acid + CoA <=> AMP + Palmitoyl-CoA + Diphosphate (R01280, EC 6.2.1.3). Catalysed by long-chain-fatty-acid---CoA ligase: fadD (ECIAI1_1874).
  Ubiquinone + NADH + H+ => Ubiquinol + NAD+. Ubiquinone + NADH + H+ + 4 H+ <=> Ubiquinol + NAD+ + 4 H+ (R11945, EC 7.1.1.2). Catalysed by NADH-quinone oxidoreductase subunit A: nuoA (ECIAI1_2362); NADH-quinone oxidoreductase subunit B: nuoB (ECIAI1_2361); NADH-quinone oxidoreductase subunit E: nuoE (ECIAI1_2359); NADH-quinone oxidoreductase subunit F: nuoF (ECIAI1_2358); NADH-quinone oxidoreductase subunit G: nuoG (ECIAI1_2357); NADH-quinone oxidoreductase subunit H: nuoH (ECIAI1_2356); NADH-quinone oxidoreductase subunit I: nuoI (ECIAI1_2355); NADH-quinone oxidoreductase subunit J: nuoJ (ECIAI1_2354); NADH-quinone oxidoreductase subunit K: nuoK (ECIAI1_2353); NADH-quinone oxidoreductase subunit L: nuoL (ECIAI1_2352); NADH-quinone oxidoreductase subunit M: nuoM (ECIAI1_2351); NADH-quinone oxidoreductase subunit N: nuoN (ECIAI1_2350); NADH-quinone oxidoreductase subunit C/D: nuoC (ECIAI1_2360).
  D-Ribose 5-phosphate <=> 5-Phospho-alpha-D-ribose 1-diphosphate. ATP + D-Ribose 5-phosphate <=> AMP + 5-Phospho-alpha-D-ribose 1-diphosphate (R01049, EC 2.7.6.1). Catalysed by ribose-phosphate pyrophosphokinase: prsA (ECIAI1_1228).
  2-Oxoadipate <=> Glutaryl-CoA. 2-Oxoadipate + CoA + NAD+ <=> Glutaryl-CoA + CO2 + NADH + H+ (R01933, EC 1.2.1.-). Catalysed by dihydrolipoyl dehydrogenase: lpd; 2-oxoglutarate dehydrogenase E2 component (dihydrolipoamide succinyltransferase): sucB.
  Malonyl-[acyl-carrier protein] + Hexadecanoyl-[acp] <=> 3-Oxostearoyl-[acp]. Hexadecanoyl-[acp] + Malonyl-[acyl-carrier protein] <=> 3-Oxostearoyl-[acp] + Acyl-carrier protein + CO2 (R07762, EC 2.3.1.179, 2.3.1.41). Catalysed by 3-oxoacyl-[acyl-carrier-protein] synthase I: fabB; 3-oxoacyl-[acyl-carrier-protein] synthase II: fabF.
  3-Oxostearoyl-[acp] <=> (3R)-3-Hydroxyoctadecanoyl-[acyl-carrier protein]. 3-Oxostearoyl-[acp] + NADPH + H+ <=> (3R)-3-Hydroxyoctadecanoyl-[acyl-carrier protein] + NADP+ (R07763, EC 1.1.1.100). Catalysed by 3-oxoacyl-[acyl-carrier protein] reductase: fabG.
  (3R)-3-Hydroxyoctadecanoyl-[acyl-carrier protein] <=> (2E)-Octadecenoyl-[acp]. (3R)-3-Hydroxyoctadecanoyl-[acyl-carrier protein] <=> (2E)-Octadecenoyl-[acp] + H2O (R07764, EC 2.3.1.-, 4.2.1.-). Catalysed by 3-hydroxyacyl-[acyl-carrier-protein] dehydratase: fabZ.
  (2E)-Octadecenoyl-[acp] <=> Octadecanoyl-[acyl-carrier protein]. (2E)-Octadecenoyl-[acp] + NADH + H+ <=> Octadecanoyl-[acyl-carrier protein] + NAD+ (R07765, EC 1.3.1.9). Catalysed by enoyl-[acyl-carrier protein] reductase I: fabI.
  Octanoic acid <=> [Lipoyl-carrier protein E2]-N6-octanoyl-L-lysine. ATP + Octanoic acid + Lipoyl-carrier protein E2 <=> [Lipoyl-carrier protein E2]-N6-octanoyl-L-lysine + AMP + Diphosphate (R12429, EC 6.3.1.20). Catalysed by lipoate---protein ligase: lplA (ECIAI1_4609).
  Retinol <=> Retinal. Retinol + NAD+ <=> Retinal + NADH + H+ (R02124, EC 1.1.1.1). Catalysed by S-(hydroxymethyl)glutathione dehydrogenase / alcohol dehydrogenase: frmA (ECIAI1_0357); alcohol dehydrogenase, propanol-preferring: adhP (ECIAI1_1482).
  CoA <=> Acyl-carrier protein. CoA + Apo-[acyl-carrier protein] <=> Adenosine 3',5'-bisphosphate + Acyl-carrier protein (R01625, EC 2.7.8.7, 2.7.8.-). Catalysed by holo-[acyl-carrier protein] synthase: acpS (ECIAI1_2674); enterobactin synthetase component D / holo-[acyl-carrier protein] synthase: entD (ECIAI1_0565); 4'-phosphopantetheinyl transferase: acpT (ECIAI1_3622).
  Acyl-carrier protein <=> Pantetheine 4'-phosphate. Acyl-carrier protein + H2O <=> Pantetheine 4'-phosphate + Apo-[acyl-carrier protein] (R01623, EC 3.1.4.14). Catalysed by acyl carrier protein phosphodiesterase: acpH (ECIAI1_0404).
  Pantetheine 4'-phosphate <=> Dephospho-CoA. Dephospho-CoA + H2O <=> Pantetheine 4'-phosphate + AMP (R03036, EC 3.6.1.9). Catalysed by nucleoside triphosphate diphosphatase: mazG (ECIAI1_2889).
  Acetoacetyl-CoA <=> Acetoacetate. Succinyl-CoA + Acetoacetate <=> Succinate + Acetoacetyl-CoA (R00410, EC 2.8.3.5). Catalysed by 3-oxoacid CoA-transferase subunit A: scoA (ECIAI1_1491); 3-oxoacid CoA-transferase subunit B: scoB (ECIAI1_1490).
  Acetoacetyl-CoA <=> Acetoacetate. Acetoacetyl-CoA + Acetate <=> Acetoacetate + Acetyl-CoA (R01359, EC 2.8.3.8). Catalysed by acetate CoA-transferase: ydiF (ECIAI1_1747).
  Acetoacetyl-CoA <=> (S)-3-Hydroxybutanoyl-CoA. (S)-3-Hydroxybutanoyl-CoA + NADP+ <=> Acetoacetyl-CoA + NADPH + H+ (R01976, EC 1.1.1.157). Catalysed by 3-hydroxybutyryl-CoA dehydrogenase: paaH, ECIAI1_1488.
  (S)-3-Hydroxybutanoyl-CoA <=> (R)-3-Hydroxybutanoyl-CoA (R03276, EC 5.1.2.3). Catalysed by 3-hydroxyacyl-CoA dehydrogenase / enoyl-CoA hydratase / 3-hydroxybutyryl-CoA epimerase: yfcX; 3-hydroxyacyl-CoA dehydrogenase / enoyl-CoA hydratase / 3-hydroxybutyryl-CoA epimerase / enoyl-CoA isomerase: fadB.
